Polycyclic aromatic hydrocarbon degradation in Pseudomonas aeruginosa
Subsystem of Pseudomonas_aeruginosa_X78812_SEED_model (liaochen1988/Source_code_for_Pseudomonas_Metabolomics_Paper), a genome-scale metabolic model of Pseudomonas aeruginosa. It holds 3 reactions and 2 genes.
The model file names no subsystems; reactions are grouped by the subsystem or pathway that their identifiers have in BiGG, VMH, KEGG or MetaCyc, so a group may be only a fragment of its pathway.

reaction | equation | compartment | EC | gene rule | PMID
rxn03921_c0: rxn03921 | H2O + NAD + 1-Hydroxy-2-naphthaldehyde <=> NADH + 2 H+ + 1-Hydroxy-2-naphthoate | cytosol_0 | 1.2.1.- | fig|287.6638.peg.1904 | -
rxn03490_c0: benzene 1 4 dicarboxylate NADH oxygen oxidoreductase 1 2 hydroxylating | NADH + O2 + H+ + Terephthalate <=> NAD + Terephthalate-1,2-cis-dihydrodiol | cytosol_0 | 1.14.12.15 | fig|287.6638.peg.2399 | -
rxn03915_c0: 2 formylbenzoate NAD oxidoreductase | H2O + NAD + o-Formylbenzoic acid <=> NADH + 2 H+ + Phthalate | cytosol_0 | 1.2.1.78 | fig|287.6638.peg.1904 | -

Genes: fig|287.6638.peg.1904, fig|287.6638.peg.2399